Fatty acid oxidation in Escherichia coli PA38
Subsystem of AGORA2 Escherichia coli PA38, a genome-scale metabolic model of Escherichia coli PA38, version 2.01. It holds 10 reactions and 10 genes.

1. acetyl-CoA C-acyltransferase (butanoyl-CoA) (r), EC 2.3.1.16
   Acetyl-CoA + Butanoyl-CoA <=> 3-Oxohexanoyl-CoA + CoA  (cytosol)
   Genes: (BC11_RS10585 or BC11_RS03215) or (BC11_RS10585 or BC11_RS08315 or BC11_RS03215)

2. acetyl-CoA C-acyltransferase (hexanoyl-CoA) (r), EC 2.3.1.16
   Acetyl-CoA + Hexanoyl-CoA (n-C6:0CoA) <=> 3-Oxooctanoyl-CoA + CoA  (cytosol)
   Genes: BC11_RS10585 or BC11_RS03215

3. acetyl-CoA C-acyltransferase (octanoyl-CoA) (r), EC 2.3.1.16
   Acetyl-CoA + Octanoyl-CoA (n-C8:0CoA) <=> 3-Oxodecanoyl-CoA + CoA  (cytosol)
   Genes: BC11_RS03215 or BC11_RS10585

4. acetyl-CoA C-acyltransferase (decanoyl-CoA) (r), EC 2.3.1.16
   Acetyl-CoA + Decanoyl-CoA (n-C10:0CoA) <=> 3-Oxododecanoyl-CoA + CoA  (cytosol)
   Genes: BC11_RS10585 or BC11_RS03215

5. acetyl-CoA C-acyltransferase (dodecanoyl-CoA) (r), EC 2.3.1.16
   Acetyl-CoA + Dodecanoyl-CoA (n-C12:0CoA) <=> 3-Oxotetradecanoyl-CoA + CoA  (cytosol)
   Genes: BC11_RS03215 or BC11_RS10585

6. acetyl-CoA C-acyltransferase (tetradecanoyl-CoA) (r), EC 2.3.1.16
   Acetyl-CoA + Tetradecanoyl-CoA (n-C14:0CoA) <=> 3-oxopalmitoyl-CoA(4-) + CoA  (cytosol)
   Genes: BC11_RS10585 or BC11_RS03215

7. Acetyl Coenzyme A Acp Transacylase, EC 2.3.1.38
   acyl carrier protein + Acetyl-CoA <=> Acetyl-ACP + CoA  (cytosol)
   Genes: (BC11_RS18720 or BC11_RS17950) and BC11_RS17970

8. Butyrobetainyl-CoA conversion to crotonobetainyl-CoA
   gamma-butyrobetainyl-CoA + NAD+ <=> crotonobetainyl-CoA + H+ + NADH  (cytosol)

9. crotonobetainyl-CoA: carnitine CoA transferase, EC 2.8.3.21
   L-Carnitine + crotonobetainyl-CoA <=> L-Carnitinyl-CoA + crotonobetaine  (cytosol)
   Genes: BC11_RS24575

10. Malonyl Coenzyme A-Acp Transacylase, EC 2.3.1.85
   acyl carrier protein + Malonyl-CoA <=> CoA + Malonyl-[acyl-carrier protein]  (cytosol)
   Genes: BC11_RS29200 or BC11_RS17965 or BC11_RS18715